Cardiolipin Biosynthesis CL(10:0/15:0/i-20:0/i-21:0) (SMP0178108)

Organism: Homo sapiens
Category: Metabolic

Summary:
Cardiolipin (CL) is an important component of the inner mitochondrial membrane where it constitutes about 20% of the total lipid composition. It is essential for the optimal function of numerous enzymes that are involved in mitochondrial energy metabolism (Wikipedia). Cardiolipin biosynthesis occurs mainly in the mitochondria, but there also exists an alternative synthesis route for CDP-diacylglycerol that takes place in the endoplasmic reticulum. This second route may supplement this pathway. All membrane-localized enzymes are coloured dark green in the image. First, dihydroxyacetone phosphate (or glycerone phosphate) from glycolysis is used by the cytosolic enzyme glycerol-3-phosphate dehydrogenase [NAD(+)] to synthesize sn-glycerol 3-phosphate. Second, the mitochondrial outer membrane enzyme glycerol-3-phosphate acyltransferase esterifies an acyl-group to the sn-1 position of sn-glycerol 3-phosphate to form 1-acyl-sn-glycerol 3-phosphate (lysophosphatidic acid or LPA). Third, the enzyme 1-acyl-sn-glycerol-3-phosphate acyltransferase converts LPA into phosphatidic acid (PA or 1,2-diacyl-sn-glycerol 3-phosphate) by esterifying an acyl-group to the sn-2 position of the glycerol backbone. PA is then transferred to the inner mitochondrial membrane to continue cardiolipin synthesis. Fourth, magnesium-dependent phosphatidate cytidylyltransferase catalyzes the conversion of PA into CDP-diacylglycerol. Fifth, CDP-diacylglycerol--glycerol-3-phosphate 3-phosphatidyltransferase synthesizes phosphatidylglycerophosphate (PGP). Sixth, phosphatidylglycerophosphatase and protein-tyrosine phosphatase dephosphorylates PGP to form phosphatidylglycerol (PG). Last, cardiolipin synthase catalyzes the synthesis of cardiolipin by transferring a phosphatidyl group from a second CDP-diacylglycerol to PG. It requires a divalent metal cation cofactor.

References:
PMID 16678169, PMID 21173190, PMID 22409430, PMID 18238778, PMID 16460752, PMID 24549054, PMID 7772607, PMID 14702039, PMID 17974005